Pathway: Biosynthesis of cofactors - Shewanella inventionis (part 2 of 2)
KEGG pathway sinv01240
Organism: Shewanella inventionis (Prokaryotes > Bacteria > other Gammaproteobacteria > Shewanella)
The steps and any description are KEGG's general ones. This genome's genes are matched to them by orthology.

[NAD biosynthesis, aspartate => quinolinate => NAD (module M00115, complete in this genome)]
4) Nicotinate D-ribonucleotide => Deamino-NAD+. ATP + Nicotinate D-ribonucleotide <=> Diphosphate + Deamino-NAD+ (R03005, EC 2.7.7.18). Catalysed by nicotinate-nucleotide adenylyltransferase: nadD (K8B83_19400).
5) Deamino-NAD+ => NAD+. ATP + Deamino-NAD+ + Ammonia <=> AMP + Diphosphate + NAD+ (R00189, EC 6.3.1.5). Catalysed by NAD+ synthase: nadE (K8B83_10890).

[Coenzyme A biosynthesis, pantothenate => CoA (module M00120, complete in this genome)]
1) Pantothenate => D-4'-Phosphopantothenate. ATP + Pantothenate <=> ADP + D-4'-Phosphopantothenate (R03018, EC 2.7.1.33). Catalysed by type I pantothenate kinase: coaA (K8B83_02860).
2) D-4'-Phosphopantothenate => (R)-4'-Phosphopantothenoyl-L-cysteine. CTP + D-4'-Phosphopantothenate + L-Cysteine <=> CMP + Diphosphate + (R)-4'-Phosphopantothenoyl-L-cysteine (R04231, EC 6.3.2.5). Catalysed by phosphopantothenoylcysteine decarboxylase / phosphopantothenate---cysteine ligase: coaBC (K8B83_03735).
3) (R)-4'-Phosphopantothenoyl-L-cysteine => Pantetheine 4'-phosphate. (R)-4'-Phosphopantothenoyl-L-cysteine <=> Pantetheine 4'-phosphate + CO2 (R03269, EC 4.1.1.36). Catalysed by phosphopantothenoylcysteine decarboxylase / phosphopantothenate---cysteine ligase: coaBC.
4) Pantetheine 4'-phosphate => Dephospho-CoA. ATP + Pantetheine 4'-phosphate <=> Diphosphate + Dephospho-CoA (R03035, EC 2.7.7.3). Catalysed by pantetheine-phosphate adenylyltransferase: coaD (K8B83_01295).
5) Dephospho-CoA => CoA. ATP + Dephospho-CoA <=> ADP + CoA (R00130, EC 2.7.1.24). Catalysed by dephospho-CoA kinase: coaE (K8B83_04010).

[Biotin biosynthesis, pimeloyl-ACP/CoA => biotin (module M00123, complete in this genome)]
1) Pimeloyl-[acyl-carrier protein] => 8-Amino-7-oxononanoate. Pimeloyl-[acyl-carrier protein] + L-Alanine <=> 8-Amino-7-oxononanoate + Acyl-carrier protein + CO2 (R10124, EC 2.3.1.47). Catalysed by 8-amino-7-oxononanoate synthase: K8B83_15420.
2) New starting compound: Pimeloyl-CoA => 8-Amino-7-oxononanoate. Pimeloyl-CoA + L-Alanine <=> 8-Amino-7-oxononanoate + CoA + CO2 (R03210, EC 2.3.1.47). Catalysed by 8-amino-7-oxononanoate synthase: K8B83_15420.
3) 8-Amino-7-oxononanoate => 7,8-Diaminononanoate. S-Adenosyl-L-methionine + 8-Amino-7-oxononanoate <=> S-Adenosyl-4-methylthio-2-oxobutanoate + 7,8-Diaminononanoate (R03231, EC 2.6.1.62). Catalysed by adenosylmethionine---8-amino-7-oxononanoate aminotransferase: bioA (K8B83_15430).
4) 7,8-Diaminononanoate => Dethiobiotin. ATP + 7,8-Diaminononanoate + CO2 <=> ADP + Orthophosphate + Dethiobiotin (R03182, EC 6.3.3.3). Catalysed by dethiobiotin synthetase: bioD (K8B83_15410).
5) Dethiobiotin => Biotin. Dethiobiotin + Sulfur donor + 2 S-Adenosyl-L-methionine + 2 e- + 2 H+ <=> Biotin + 2 L-Methionine + 2 5'-Deoxyadenosine (R01078, EC 2.8.1.6). Catalysed by biotin synthase: bioB (K8B83_15425).

[Molybdenum cofactor biosynthesis, GTP => molybdenum cofactor (module M00880, complete in this genome)]
1) GTP => (8S)-3',8-Cyclo-7,8-dihydroguanosine 5'-triphosphate. GTP + S-Adenosyl-L-methionine + Reduced acceptor <=> (8S)-3',8-Cyclo-7,8-dihydroguanosine 5'-triphosphate + 5'-Deoxyadenosine + L-Methionine + Acceptor (R09394, EC 4.1.99.22). Catalysed by GTP 3',8-cyclase: moaA (K8B83_02565).
2) (8S)-3',8-Cyclo-7,8-dihydroguanosine 5'-triphosphate => Precursor Z. (8S)-3',8-Cyclo-7,8-dihydroguanosine 5'-triphosphate + H2O <=> Precursor Z + Diphosphate (R11372, EC 4.6.1.17). Catalysed by cyclic pyranopterin monophosphate synthase: moaC (K8B83_02570).
3) Precursor Z => Molybdopterin. Precursor Z + 2 Thiocarboxy-[sulfur-carrier protein] <=> Molybdopterin + 2 Sulfur-carrier protein (R09395, EC 2.8.1.12). Catalysed by molybdopterin synthase catalytic subunit: moaE (K8B83_02580).
4) Molybdopterin => Adenylated molybdopterin. ATP + Molybdopterin <=> Diphosphate + Adenylated molybdopterin (R09726, EC 2.7.7.75). Catalysed by molybdopterin adenylyltransferase: mog (K8B83_01540).
5) Adenylated molybdopterin => Molybdoenzyme molybdenum cofactor. Adenylated molybdopterin + Molybdate <=> Molybdoenzyme molybdenum cofactor + AMP + H2O (R09735, EC 2.10.1.1). Catalysed by molybdopterin molybdotransferase: K8B83_01275, K8B83_02640.

[Adenine ribonucleotide biosynthesis, IMP => ADP,ATP (module M00049, complete in this genome)]
1) IMP => N6-(1,2-Dicarboxyethyl)-AMP. GTP + IMP + L-Aspartate <=> GDP + Orthophosphate + N6-(1,2-Dicarboxyethyl)-AMP (R01135, EC 6.3.4.4). Catalysed by adenylosuccinate synthase: K8B83_05505.
2) N6-(1,2-Dicarboxyethyl)-AMP => AMP. N6-(1,2-Dicarboxyethyl)-AMP <=> Fumarate + AMP (R01083, EC 4.3.2.2). Catalysed by adenylosuccinate lyase: purB (K8B83_13970).
3) AMP => ADP. ATP + AMP <=> 2 ADP (R00127, EC 2.7.4.3). Catalysed by adenylate kinase: adk (K8B83_10880).
4) ADP => ATP. ATP + NDP <=> ADP + Nucleoside triphosphate (R00331, EC 2.7.4.6). Catalysed by nucleoside-diphosphate kinase: ndk.

[Lipoic acid biosynthesis, plants and bacteria, octanoyl-ACP => dihydrolipoyl-E2/H (module M00881, complete in this genome)]
1) Octanoyl-[acp] => [Lipoyl-carrier protein E2]-N6-octanoyl-L-lysine. Octanoyl-[acp] + Lipoyl-carrier protein E2 <=> [Lipoyl-carrier protein E2]-N6-octanoyl-L-lysine + Acyl-carrier protein (R12427, EC 2.3.1.181). Catalysed by lipoyl(octanoyl) transferase: lipB (K8B83_19445).
2) [Lipoyl-carrier protein E2]-N6-octanoyl-L-lysine => Enzyme N6-(dihydrolipoyl)lysine. [Lipoyl-carrier protein E2]-N6-octanoyl-L-lysine + [Fe-S] cluster scaffold protein carrying a [4Fe-4S]2+ cluster + 2 S-Adenosyl-L-methionine + 2 Reduced [2Fe-2S] ferredoxin + 8 H+ <=> Enzyme N6-(dihydrolipoyl)lysine + [Fe-S] cluster scaffold protein + 2 Hydrogen sulfide + 4 Fe2+ + 2 L-Methionine + 2 5'-Deoxyadenosine + 2 Oxidized [2Fe-2S] ferredoxin (R12423, EC 2.8.1.8). Catalysed by lipoyl synthase: lipA (K8B83_19450).
3) From the substrate of step 1: Octanoyl-[acp] => [Glycine cleavage system H]-N6-octanoyl-L-lysine. Octanoyl-[acp] + Glycine cleavage system H <=> [Glycine cleavage system H]-N6-octanoyl-L-lysine + Acyl-carrier protein (R12428, EC 2.3.1.181). Catalysed by lipoyl(octanoyl) transferase: lipB.
4) [Glycine cleavage system H]-N6-octanoyl-L-lysine => Dihydrolipoylprotein. [Glycine cleavage system H]-N6-octanoyl-L-lysine + [Fe-S] cluster scaffold protein carrying a [4Fe-4S]2+ cluster + 2 S-Adenosyl-L-methionine + 2 Reduced [2Fe-2S] ferredoxin + 8 H+ <=> Dihydrolipoylprotein + [Fe-S] cluster scaffold protein + 2 Hydrogen sulfide + 4 Fe2+ + 2 L-Methionine + 2 5'-Deoxyadenosine + 2 Oxidized [2Fe-2S] ferredoxin (R12424, EC 2.8.1.8). Catalysed by lipoyl synthase: lipA.

[Glutathione biosynthesis, glutamate => glutathione (module M00118, complete in this genome)]
1) L-Glutamate => gamma-L-Glutamyl-L-cysteine. ATP + L-Glutamate + L-Cysteine <=> ADP + Orthophosphate + gamma-L-Glutamyl-L-cysteine (R00894, EC 6.3.2.2). Catalysed by glutamate---cysteine ligase: gshA (K8B83_08510).
2) gamma-L-Glutamyl-L-cysteine => Glutathione. ATP + gamma-L-Glutamyl-L-cysteine + Glycine <=> ADP + Orthophosphate + Glutathione (R00497, EC 6.3.2.3). Catalysed by glutathione synthase: K8B83_00835, gshB (K8B83_20555).

[Pimeloyl-ACP biosynthesis, BioC-BioH pathway, malonyl-ACP => pimeloyl-ACP (module M00572, partly present)]
1) Malonyl-[acyl-carrier protein] => Malonyl-[acp] methyl ester. S-Adenosyl-L-methionine + Malonyl-[acyl-carrier protein] <=> S-Adenosyl-L-homocysteine + Malonyl-[acp] methyl ester (R09543, EC 2.1.1.197). Catalysed by malonyl-CoA O-methyltransferase: K8B83_15415.
2) Malonyl-[acp] methyl ester => 3-Ketoglutaryl-[acp] methyl ester. Malonyl-[acp] methyl ester + Malonyl-[acyl-carrier protein] <=> 3-Ketoglutaryl-[acp] methyl ester + CO2 + Acyl-carrier protein (R10115, EC 2.3.1.179, 2.3.1.41). Catalysed by 3-oxoacyl-[acyl-carrier-protein] synthase I: K8B83_00230, fabB (K8B83_10150); 3-oxoacyl-[acyl-carrier-protein] synthase II: K8B83_00245, fabF (K8B83_15300).
3) 3-Ketoglutaryl-[acp] methyl ester => 3-Hydroxyglutaryl-[acp] methyl ester. 3-Ketoglutaryl-[acp] methyl ester + NADPH + H+ <=> 3-Hydroxyglutaryl-[acp] methyl ester + NADP+ (R10116, EC 1.1.1.100). Catalysed by 3-oxoacyl-[acyl-carrier protein] reductase: K8B83_00240, K8B83_09875, fabG (K8B83_15310).
4) 3-Hydroxyglutaryl-[acp] methyl ester => Enoylglutaryl-[acp] methyl ester. 3-Hydroxyglutaryl-[acp] methyl ester <=> Enoylglutaryl-[acp] methyl ester + H2O (R10117, EC 4.2.1.59). Catalysed by 3-hydroxyacyl-[acyl-carrier-protein] dehydratase: fabZ (K8B83_09600).
5) Enoylglutaryl-[acp] methyl ester => Glutaryl-[acp] methyl ester. Reaction R10118. No gene is listed for this step.
6) Glutaryl-[acp] methyl ester => 3-Ketopimeloyl-[acp] methyl ester. Glutaryl-[acp] methyl ester + Malonyl-[acyl-carrier protein] <=> 3-Ketopimeloyl-[acp] methyl ester + CO2 + Acyl-carrier protein (R10119, EC 2.3.1.179, 2.3.1.41). Catalysed by 3-oxoacyl-[acyl-carrier-protein] synthase I: K8B83_00230, fabB; 3-oxoacyl-[acyl-carrier-protein] synthase II: K8B83_00245, fabF.
7) 3-Ketopimeloyl-[acp] methyl ester => 3-Hydroxypimeloyl-[acp] methyl ester. 3-Ketopimeloyl-[acp] methyl ester + NADPH + H+ <=> 3-Hydroxypimeloyl-[acp] methyl ester + NADP+ (R10120, EC 1.1.1.100). Catalysed by 3-oxoacyl-[acyl-carrier protein] reductase: K8B83_00240, K8B83_09875, fabG.
8) 3-Hydroxypimeloyl-[acp] methyl ester => Enoylpimeloyl-[acp] methyl ester. 3-Hydroxypimeloyl-[acp] methyl ester <=> Enoylpimeloyl-[acp] methyl ester + H2O (R10121, EC 4.2.1.59). Catalysed by 3-hydroxyacyl-[acyl-carrier-protein] dehydratase: fabZ.
9) Enoylpimeloyl-[acp] methyl ester => Pimeloyl-[acyl-carrier protein] methyl ester. Reaction R10122. No gene is listed for this step.
10) Pimeloyl-[acyl-carrier protein] methyl ester => Pimeloyl-[acyl-carrier protein]. Pimeloyl-[acyl-carrier protein] methyl ester + H2O <=> Pimeloyl-[acyl-carrier protein] + Methanol (R09725, EC 3.1.1.85). Catalysed by pimeloyl-[acyl-carrier protein] methyl ester esterase: bioH (K8B83_00665).

[Siroheme biosynthesis, glutamyl-tRNA => siroheme (module M00846, partly present)]
1) L-Glutamyl-tRNA(Glu) => (S)-4-Amino-5-oxopentanoate. Reaction R04109 (hemA), as in step 2 of module M00121.
2) (S)-4-Amino-5-oxopentanoate => 5-Aminolevulinate. Reaction R02272 (hemL), as in step 3 of module M00121.
3) 5-Aminolevulinate => Porphobilinogen. Reaction R00036 (hemB), as in step 4 of module M00121.
4) Porphobilinogen => Hydroxymethylbilane. Reaction R00084 (hemC), as in step 5 of module M00121.
5) Hydroxymethylbilane => Uroporphyrinogen III. Reaction R03165 (K8B83_21080), as in step 6 of module M00121.
6) Uroporphyrinogen III => Precorrin 2. 2 S-Adenosyl-L-methionine + Uroporphyrinogen III <=> 2 S-Adenosyl-L-homocysteine + Precorrin 2 (R03194, EC 2.1.1.107). Catalysed by uroporphyrin-III C-methyltransferase: cobA (K8B83_15275), cobA (K8B83_19885); uroporphyrin-III C-methyltransferase: K8B83_21085.
7) Precorrin 2 => Sirohydrochlorin. Precorrin 2 + NAD+ <=> Sirohydrochlorin + NADH + H+ (R03947, EC 1.3.1.76). Catalysed by precorrin-2 dehydrogenase: K8B83_16680.
8) Sirohydrochlorin => Siroheme. Reaction R02864. No gene is listed for this step.

[De novo pyrimidine biosynthesis, glutamine (+ PRPP) => UMP (module M00051, partly present)]
1) L-Glutamine => Carbamoyl phosphate. 2 ATP + L-Glutamine + HCO3- + H2O <=> 2 ADP + Orthophosphate + L-Glutamate + Carbamoyl phosphate (R00575, EC 6.3.5.5). Catalysed by carbamoyl-phosphate synthase large subunit: carB (K8B83_07505); carbamoyl-phosphate synthase small subunit: carA (K8B83_07500).
2) Carbamoyl phosphate => N-Carbamoyl-L-aspartate. Carbamoyl phosphate + L-Aspartate <=> Orthophosphate + N-Carbamoyl-L-aspartate (R01397, EC 2.1.3.2). Catalysed by aspartate carbamoyltransferase catalytic subunit: K8B83_18415.
3) N-Carbamoyl-L-aspartate => (S)-Dihydroorotate. (S)-Dihydroorotate + H2O <=> N-Carbamoyl-L-aspartate (R01993, EC 3.5.2.3). Catalysed by dihydroorotase: pyrC (K8B83_20280).
4) (S)-Dihydroorotate => Orotate. (S)-Dihydroorotate + Quinone <=> Orotate + Hydroquinone (R01868, EC 1.3.5.2). Catalysed by dihydroorotate dehydrogenase: pyrD (K8B83_13760).
5) Orotate + 5-Phospho-alpha-D-ribose 1-diphosphate => Orotidine 5'-phosphate. Orotidine 5'-phosphate + Diphosphate <=> Orotate + 5-Phospho-alpha-D-ribose 1-diphosphate (R01870, EC 2.4.2.10). Catalysed by orotate phosphoribosyltransferase: pyrE (K8B83_03710).
6) Orotidine 5'-phosphate => UMP. Orotidine 5'-phosphate <=> UMP + CO2 (R00965, EC 4.1.1.23). Catalysed by orotidine-5'-phosphate decarboxylase: pyrF (K8B83_12300).

[Pantothenate biosynthesis, valine/L-aspartate => pantothenate (module M00119, partly present)]
1) L-Valine <=> 3-Methyl-2-oxobutanoic acid. L-Valine + 2-Oxoglutarate <=> 3-Methyl-2-oxobutanoic acid + L-Glutamate (R01214, EC 2.6.1.42). Catalysed by branched-chain amino acid aminotransferase: K8B83_21355.
2) 3-Methyl-2-oxobutanoic acid => 2-Dehydropantoate. 5,10-Methylenetetrahydrofolate + 3-Methyl-2-oxobutanoic acid + H2O <=> Tetrahydrofolate + 2-Dehydropantoate (R01226, EC 2.1.2.11). Catalysed by 3-methyl-2-oxobutanoate hydroxymethyltransferase: panB (K8B83_05880).
3) 2-Dehydropantoate => (R)-Pantoate. (R)-Pantoate + NADP+ <=> 2-Dehydropantoate + NADPH + H+ (R02472, EC 1.1.1.169). Catalysed by 2-dehydropantoate 2-reductase: K8B83_06620, K8B83_19235.
4) New starting compound: L-Aspartate => beta-Alanine. Reaction R00489. No gene is listed for this step.
5) (R)-Pantoate + beta-Alanine => Pantothenate. ATP + (R)-Pantoate + beta-Alanine <=> AMP + Diphosphate + Pantothenate (R02473, EC 6.3.2.1). Catalysed by pantoate--beta-alanine ligase: panC (K8B83_05875).

[C1-unit interconversion, prokaryotes (module M00140, partly present)]
1) Tetrahydrofolate => 5,10-Methylenetetrahydrofolate. 5,10-Methylenetetrahydrofolate + Glycine + H2O <=> Tetrahydrofolate + L-Serine (R00945, EC 2.1.2.1). Catalysed by glycine hydroxymethyltransferase: K8B83_08255.
2) 5,10-Methylenetetrahydrofolate <=> 5,10-Methenyltetrahydrofolate. 5,10-Methylenetetrahydrofolate + NADP+ <=> 5,10-Methenyltetrahydrofolate + NADPH (R01220, EC 1.5.1.5). Catalysed by methylenetetrahydrofolate dehydrogenase (NADP+) / methenyltetrahydrofolate cyclohydrolase: folD (K8B83_16070).
3) 5,10-Methenyltetrahydrofolate <=> 10-Formyltetrahydrofolate. 5,10-Methenyltetrahydrofolate + H2O <=> 10-Formyltetrahydrofolate + H+ (R01655, EC 3.5.4.9). Catalysed by methylenetetrahydrofolate dehydrogenase (NADP+) / methenyltetrahydrofolate cyclohydrolase: folD.
4) 10-Formyltetrahydrofolate => Tetrahydrofolate. Reaction R00943. No gene is listed for this step.

[Further reactions]
* Hydrogenobyrinate a,c diamide => Cob(II)yrinate a,c diamide. Hydrogenobyrinate a,c diamide + Cobalt ion + ATP + H2O <=> Cob(II)yrinate a,c diamide + Orthophosphate + ADP + H+ (R05227, EC 6.6.1.2). Catalysed by cobaltochelatase CobS: K8B83_07950.
* Cob(II)yrinate a,c diamide => Adenosyl cobyrinate a,c diamide. 2 ATP + 2 Cob(II)yrinate a,c diamide + [Reduced NADPH---hemoprotein reductase] <=> 2 Triphosphate + 2 Adenosyl cobyrinate a,c diamide + [Oxidized NADPH---hemoprotein reductase] (R12184, EC 2.5.1.17). Catalysed by cob(I)alamin adenosyltransferase: cobO (K8B83_07005).
* Adenosyl cobyrinate hexaamide => Adenosyl cobinamide. ATP + Adenosyl cobyrinate hexaamide + (R)-1-Aminopropan-2-ol <=> ADP + Orthophosphate + Adenosyl cobinamide (R07302, EC 6.3.1.10). Catalysed by adenosylcobinamide-phosphate synthase: K8B83_18355.
* Adenosyl cobyrinate hexaamide => Adenosyl cobinamide phosphate. Adenosyl cobyrinate hexaamide + D-1-Aminopropan-2-ol O-phosphate + ATP <=> Adenosyl cobinamide phosphate + ADP + Orthophosphate (R06529, EC 6.3.1.10). Catalysed by adenosylcobinamide-phosphate synthase: K8B83_18355.
* Adenosine-GDP-cobinamide + alpha-Ribazole => Cobamide coenzyme. Cobamide coenzyme + GMP <=> Adenosine-GDP-cobinamide + alpha-Ribazole (R05223, EC 2.7.8.26). Catalysed by adenosylcobinamide-GDP ribazoletransferase: K8B83_06995.
* Coproporphyrin III => Fe-coproporphyrin III. Fe-coproporphyrin III + 2 H+ <=> Coproporphyrin III + Fe2+ (R11329, EC 4.99.1.9). Catalysed by protoporphyrin/coproporphyrin ferrochelatase: hemH.
* D-Glucose 1-phosphate => UDP-glucose. UTP + D-Glucose 1-phosphate <=> Diphosphate + UDP-glucose (R00289, EC 2.7.7.9). Catalysed by UTP--glucose-1-phosphate uridylyltransferase: galU (K8B83_10140), galU (K8B83_17660).
* UDP-glucose => UDP-glucuronate. UDP-glucose + H2O + 2 NAD+ <=> UDP-glucuronate + 2 NADH + 2 H+ (R00286, EC 1.1.1.22). Catalysed by UDPglucose 6-dehydrogenase: K8B83_10070.
* Thiamin monophosphate => Thiamine. Thiamin monophosphate + H2O <=> Thiamine + Orthophosphate (R02135, EC 3.1.3.1). Catalysed by alkaline phosphatase: K8B83_20560.
* 8-Amino-7-(carboxyamino)nonanoate => Dethiobiotin. 8-Amino-7-(carboxyamino)nonanoate + ATP <=> Dethiobiotin + ADP + Orthophosphate (R12934, EC 6.3.3.3). Catalysed by dethiobiotin synthetase: bioD.
* Chorismate => 4-Amino-4-deoxychorismate. Chorismate + L-Glutamine <=> 4-Amino-4-deoxychorismate + L-Glutamate (R01716, EC 2.6.1.85). Catalysed by para-aminobenzoate synthetase component II: K8B83_05770; para-aminobenzoate synthetase component I: pabB (K8B83_13355).
* 4-Amino-4-deoxychorismate => 4-Aminobenzoate. 4-Amino-4-deoxychorismate <=> 4-Aminobenzoate + Pyruvate (R05553, EC 4.1.3.38). Catalysed by 4-amino-4-deoxychorismate lyase: pabC (K8B83_13870).
* Heme => Heme O. Heme + H2O + trans,trans-Farnesyl diphosphate <=> Heme O + Diphosphate (R07411, EC 2.5.1.141). Catalysed by heme o synthase: cyoE (K8B83_00625).
* Heme O => Heme A. Heme O + H2O + 2 Acceptor <=> Heme A + 2 Reduced acceptor (R07412, EC 1.17.99.9). Catalysed by heme a synthase: K8B83_00620.
* GTP => 7,8-Dihydroneopterin 3'-triphosphate. GTP + H2O <=> 7,8-Dihydroneopterin 3'-triphosphate + Formate (R00424, EC 3.5.4.16). Catalysed by GTP cyclohydrolase IA: folE.
* 4-Methyl-5-(2-phosphooxyethyl)thiazole + 4-Amino-5-hydroxymethyl-2-methylpyrimidine diphosphate => Thiamin monophosphate. 4-Amino-5-hydroxymethyl-2-methylpyrimidine diphosphate + 4-Methyl-5-(2-phosphooxyethyl)thiazole <=> Diphosphate + Thiamin monophosphate (R03223, EC 2.5.1.3). Catalysed by hydroxymethylpyrimidine kinase / phosphomethylpyrimidine kinase / thiamine-phosphate diphosphorylase: K8B83_13650.
* NAD+ => NADP+. ATP + NAD+ <=> ADP + NADP+ (R00104, EC 2.7.1.23). Catalysed by NAD+ kinase: nadK (K8B83_17215).
* Dihydrofolate <=> Folate. Dihydrofolate + NAD+ <=> Folate + NADH + H+ (R02235, EC 1.5.1.3). Catalysed by dihydrofolate reductase: folA.
* Folate => Tetrahydrofolate. Tetrahydrofolate + 2 NAD+ <=> Folate + 2 NADH + 2 H+ (R00937, EC 1.5.1.3). Catalysed by dihydrofolate reductase: folA.
* Tetrahydrofolate <=> THF-L-glutamate. ATP + Tetrahydrofolate + L-Glutamate <=> ADP + Orthophosphate + THF-L-glutamate (R00942, EC 6.3.2.17). Catalysed by dihydrofolate synthase / folylpolyglutamate synthase: folC.
* Folate => Tetrahydrofolate. Tetrahydrofolate + 2 NADP+ <=> Folate + 2 NADPH + 2 H+ (R00940, EC 1.5.1.3). Catalysed by dihydrofolate reductase: folA.
* Dihydrofolate <=> Folate. Dihydrofolate + NADP+ <=> Folate + NADPH + H+ (R02236, EC 1.5.1.3). Catalysed by dihydrofolate reductase: folA.
* UDP-glucuronate <=> UDP-D-galacturonate (R01385, EC 5.1.3.6). Catalysed by UDP-glucuronate 4-epimerase: K8B83_03540.
* 4-Amino-5-hydroxymethyl-2-methylpyrimidine => 4-Amino-2-methyl-5-(phosphooxymethyl)pyrimidine. ATP + 4-Amino-5-hydroxymethyl-2-methylpyrimidine <=> ADP + 4-Amino-2-methyl-5-(phosphooxymethyl)pyrimidine (R03471, EC 2.7.1.49). Catalysed by hydroxymethylpyrimidine kinase / phosphomethylpyrimidine kinase / thiamine-phosphate diphosphorylase: K8B83_13650.
* Enzyme N6-(dihydrolipoyl)lysine <=> Enzyme N6-(lipoyl)lysine. Enzyme N6-(dihydrolipoyl)lysine + NAD+ <=> Enzyme N6-(lipoyl)lysine + NADH + H+ (R07618, EC 1.8.1.4). Catalysed by dihydrolipoyl dehydrogenase: lpdA (K8B83_04070).
* L-Methionine => S-Adenosyl-L-methionine. Orthophosphate + Diphosphate + S-Adenosyl-L-methionine <=> ATP + L-Methionine + H2O (R00177, EC 2.5.1.6). Catalysed by S-adenosylmethionine synthetase: metK (K8B83_19650).
* Cob(I)alamin => Cobamide coenzyme. ATP + Cob(I)alamin <=> Triphosphate + Cobamide coenzyme (R01492, EC 2.5.1.17). Catalysed by cob(I)alamin adenosyltransferase: cobO.
* 3-(4-Hydroxyphenyl)pyruvate => Homogentisate. 3-(4-Hydroxyphenyl)pyruvate + Oxygen <=> Homogentisate + CO2 (R02521, EC 1.13.11.27). Catalysed by 4-hydroxyphenylpyruvate dioxygenase: hppD (K8B83_11360).
* L-Cysteine => [Enzyme]-S-sulfanylcysteine. [Enzyme]-cysteine + L-Cysteine <=> [Enzyme]-S-sulfanylcysteine + L-Alanine (R07460, EC 2.8.1.7). Catalysed by cysteine desulfurase: K8B83_10760.
* 7,8-Dihydrobiopterin => Tetrahydrobiopterin. Tetrahydrobiopterin + NADP+ <=> 7,8-Dihydrobiopterin + NADPH + H+ (R11765, EC 1.5.1.3). Catalysed by dihydrofolate reductase: folA.
* THF-polyglutamate <=> THF-polyglutamate. ATP + THF-polyglutamate(n) + L-Glutamate <=> ADP + Orthophosphate + THF-polyglutamate(n+1) (R04241, EC 6.3.2.17). Catalysed by dihydrofolate synthase / folylpolyglutamate synthase: folC.

[Other genes on the map]
* K8B83_08180: SCP2 sterol-binding domain-containing protein [K24843]

[Modules complete in this genome]
* Riboflavin biosynthesis, plants and bacteria, GTP => riboflavin/FMN/FAD (M00125)
* Tetrahydrofolate biosynthesis, GTP => THF (M00126)
* Thiamine biosynthesis, prokaryotes, AIR (+ DXP/tyrosine) => TMP/TPP (M00127)
* Adenine ribonucleotide biosynthesis, IMP => ADP,ATP (M00049)
* Pyrimidine ribonucleotide biosynthesis, UMP => UDP/UTP,CDP/CTP (M00052)
* NAD biosynthesis, aspartate => quinolinate => NAD (M00115)
* Menaquinone biosynthesis, chorismate (+ polyprenyl-PP) => menaquinol (M00116)
* Ubiquinone biosynthesis, prokaryotes, chorismate (+ polyprenyl-PP) => ubiquinol (M00117)
* Glutathione biosynthesis, glutamate => glutathione (M00118)
* Coenzyme A biosynthesis, pantothenate => CoA (M00120)
* Heme biosynthesis, plants and bacteria, glutamate => heme (M00121)
* Biotin biosynthesis, pimeloyl-ACP/CoA => biotin (M00123)
* Pyridoxal phosphate biosynthesis, erythrose-4P => pyridoxal-P (M00124)
* Lipoic acid biosynthesis, plants and bacteria, octanoyl-ACP => dihydrolipoyl-E2/H (M00881)
* Molybdenum cofactor biosynthesis, GTP => molybdenum cofactor (M00880)
* Ubiquinone biosynthesis, O2-independent, prokaryotes, chorismate (+ polyprenyl-PP) => ubiquinol (M00989)
